One subsystem of Results_151012_ethanol_0.25_iMM904_NADcorrected_1127_FTHFLm_g_m_n_c (tlawrence3/Tasmanian-Devil), a genome-scale metabolic model of Saccharomyces cerevisiae S288C: 3 reactions and 10 genes.
The model file names no subsystems; reactions are grouped by the subsystem or pathway that their identifiers have in BiGG, VMH, KEGG or MetaCyc, so a group may be only a fragment of its pathway.

reaction | equation | compartment | EC | gene rule | PMID
Endo 1 3 beta glucan glucohydrase | 1 3 beta D Glucan → D_Glucose | cytosol | - | BGL2 | -
Exo 1 3 beta glucan glucohydrase | 1 3 beta D Glucan → D_Glucose | extracellular space | - | SPR1 or EXG2 or EXG1 | -
Alpha glucosidase | Maltose → 2 D_Glucose | cytosol | 3.2.1.20 | MAL32 or MAL12 or IMA4 or IMA1 or IMA3 or IMA5 | -

Genes: BGL2, SPR1, EXG2, EXG1, MAL32, MAL12, IMA4, IMA1, IMA3, IMA5

Subsystem: Starch and sucrose metabolism